A KEGG organism pathway
Organism: Mycobacterium tuberculosis H37Ra (Prokaryotes > Bacteria > Actinomycetota > Mycobacterium)
Projected from a reference pathway through KEGG orthologs, so not all of it need apply to this organism.

Reaction sequence 1:
1) alpha-D-Galactose => alpha-D-Galactose 1-phosphate. ATP + alpha-D-Galactose <=> ADP + alpha-D-Galactose 1-phosphate (R01092, EC 2.7.1.6). Catalysed by galactokinase: galK (MRA_0629).
2) alpha-D-Galactose 1-phosphate <=> UDP-alpha-D-galactose. UDP-glucose + alpha-D-Galactose 1-phosphate <=> D-Glucose 1-phosphate + UDP-alpha-D-galactose (R00955, EC 2.7.7.12). Catalysed by UDPglucose--hexose-1-phosphate uridylyltransferase: galTa (MRA_0627), galTb (MRA_0628).

Reaction sequence 2:
1) UDP-glucose <=> UDP-alpha-D-galactose (R00291, EC 5.1.3.2). Catalysed by UDP-glucose 4-epimerase: galE2 (MRA_0509), galE1 (MRA_3670).
2) UDP-alpha-D-galactose <=> UDP-alpha-D-galactofuranose (R00505, EC 5.4.99.9). Catalysed by UDP-galactopyranose mutase: glf (MRA_3849).

Further reactions:
  D-Tagatose 6-phosphate <=> D-Tagatose 1,6-bisphosphate. D-Tagatose 6-phosphate + ATP <=> D-Tagatose 1,6-bisphosphate + ADP (R03236, EC 2.7.1.11). Catalysed by 6-phosphofructokinase 2: pfkB (MRA_2044); ATP-dependent phosphofructokinase / diphosphate-dependent phosphofructokinase: pfkA (MRA_3040).
  D-Tagatose 6-phosphate <=> D-Tagatose 1,6-bisphosphate. CTP + D-Tagatose 6-phosphate <=> CDP + D-Tagatose 1,6-bisphosphate (R03237, EC 2.7.1.11). Catalysed by 6-phosphofructokinase 2: pfkB.
  D-Tagatose 6-phosphate <=> D-Tagatose 1,6-bisphosphate. UTP + D-Tagatose 6-phosphate <=> UDP + D-Tagatose 1,6-bisphosphate (R03238, EC 2.7.1.11). Catalysed by 6-phosphofructokinase 2: pfkB.
  D-Tagatose 6-phosphate <=> D-Tagatose 1,6-bisphosphate. ITP + D-Tagatose 6-phosphate <=> IDP + D-Tagatose 1,6-bisphosphate (R03239, EC 2.7.1.11). Catalysed by 6-phosphofructokinase 2: pfkB.
  alpha-D-Glucose <=> alpha-D-Glucose 6-phosphate. ATP + alpha-D-Glucose <=> ADP + alpha-D-Glucose 6-phosphate (R01786, EC 2.7.1.2). Catalysed by glucokinase: MRA_0661.
  Sucrose => D-Glucose + D-Fructose. Sucrose + H2O <=> D-Fructose + D-Glucose (R00801, EC 3.2.1.20). Catalysed by alpha-glucosidase: aglA (MRA_2497).
  D-Glucose 1-phosphate <=> UDP-glucose. UTP + D-Glucose 1-phosphate <=> Diphosphate + UDP-glucose (R00289, EC 2.7.7.9). Catalysed by UTP--glucose-1-phosphate uridylyltransferase: galU (MRA_1000).
  D-Glucose 1-phosphate <=> alpha-D-Glucose 6-phosphate (R00959, EC 5.4.2.2). Catalysed by phosphoglucomutase: pgmA (MRA_3101).

This pathway is Galactose metabolism - Mycobacterium tuberculosis H37Ra.
KEGG pathway mra00052
Class: Metabolism > Carbohydrate metabolism

Modules complete in this genome:
  UDP-Gal biosynthesis, Gal => UDP-Gal (M00554)
  UDP-Galf biosynthesis, UDP-Glc => UDP-Galf (M01004)
